One subsystem of KBase model GCF_000953635.1, a genome-scale metabolic model of Legionella micdadei: 6 reactions and 5 genes.
The model file names no subsystems; reactions are grouped by the subsystem or pathway that their identifiers have in BiGG, VMH, KEGG or MetaCyc, so a group may be only a fragment of its pathway.

reaction | equation | compartment | EC | gene rule | PMID
Cadmium-translocating P-type ATPase | H2O [cytosol] + ATP [cytosol] + Cd2+ [cytosol] -> ADP [cytosol] + Phosphate [cytosol] + H+ [cytosol] + Cd2+ [extracellular space] | several | 3.6.3.3, 3.6.3.46, 3.A.3.-.- | LMI_RS10650 and LMI_RS12440 and LMI_RS03670 | -
iron (II) transport via ABC system | H2O [cytosol] + ATP [cytosol] + Fe2+ [extracellular space] -> ADP [cytosol] + Phosphate [cytosol] + H+ [cytosol] + Fe2+ [cytosol] | several | - | LMI_RS01290 | -
sulfate-transporting ATPase | H2O [cytosol] + ATP [cytosol] + Sulfate [extracellular space] -> ADP [cytosol] + Phosphate [cytosol] + Sulfate [cytosol] + H+ [cytosol] | several | 3.6.3.25 | LMI_RS07330 | -
Hydrogen sulfide oxidation | Sulfate + H+ -> 2 O2 + H2S | cytosol | - | - | -
ATP phosphohydrolase (ferric-ion-transporting) | H2O [cytosol] + ATP [cytosol] + fe3 [extracellular space] -> ADP [cytosol] + Phosphate [cytosol] + H+ [cytosol] + fe3 [cytosol] | several | 3.6.3.30, 7.2.2.e | - | -
Mercury (Hg+2) ABC transporter | H2O [cytosol] + ATP [cytosol] + Hg2+ [cytosol] -> ADP [cytosol] + Phosphate [cytosol] + H+ [cytosol] + Hg2+ [extracellular space] | several | - | LMI_RS10650 and LMI_RS12440 and LMI_RS03670 | -

Subsystem: Inorganic Ion Transport and Metabolism